A KEGG organism pathway
Organism: Mycolicibacterium gilvum Spyr1 (Prokaryotes > Bacteria > Actinomycetota > Mycolicibacterium)
Derived from the reference map by orthology, which does not show that the pathway is active here.

Reaction sequence 1 (genes listed for only part of it)
1. trans-Cinnamate => cis-3-(3-Carboxyethenyl)-3,5-cyclohexadiene-1,2-diol. trans-Cinnamate + Oxygen + NADH + H+ <=> cis-3-(3-Carboxyethenyl)-3,5-cyclohexadiene-1,2-diol + NAD+ (R06783, EC 1.14.12.19). Catalysed by 3-phenylpropionate/trans-cinnamate dioxygenase ferredoxin reductase component: Mspyr1_45470.
2. cis-3-(3-Carboxyethenyl)-3,5-cyclohexadiene-1,2-diol => trans-2,3-Dihydroxycinnamate. Reaction R06785. No gene is listed for this step.
3. From the substrate of step 1: trans-Cinnamate => trans-3-Hydroxycinnamate. Reaction R06781. No gene is listed for this step.
4. trans-3-Hydroxycinnamate => trans-2,3-Dihydroxycinnamate. trans-3-Hydroxycinnamate + Oxygen + NADH + H+ <=> trans-2,3-Dihydroxycinnamate + H2O + NAD+ (R06787, EC 1.14.13.127). Catalysed by 3-(3-hydroxy-phenyl)propionate hydroxylase: Mspyr1_18330.
5. trans-2,3-Dihydroxycinnamate => 2-Hydroxy-6-ketononatrienedioate. trans-2,3-Dihydroxycinnamate + Oxygen <=> 2-Hydroxy-6-ketononatrienedioate (R06788, EC 1.13.11.16). Catalysed by 2,3-dihydroxyphenylpropionate 1,2-dioxygenase: Mspyr1_18340.
6. 2-Hydroxy-6-ketononatrienedioate => 2-Hydroxy-2,4-pentadienoate. 2-Hydroxy-6-ketononatrienedioate + H2O <=> 2-Hydroxy-2,4-pentadienoate + Fumarate (R06789, EC 3.7.1.14). Catalysed by 2-hydroxy-6-oxonona-2,4-dienedioate hydrolase: Mspyr1_01980, Mspyr1_18320, Mspyr1_19140.
7. 2-Hydroxy-2,4-pentadienoate => 4-Hydroxy-2-oxopentanoate. 2-Hydroxy-2,4-pentadienoate + H2O <=> 4-Hydroxy-2-oxopentanoate (R02601, EC 4.2.1.80). Catalysed by 2-keto-4-pentenoate hydratase: Mspyr1_09040.
8. 4-Hydroxy-2-oxopentanoate => Acetaldehyde. Acetaldehyde + Pyruvate <=> 4-Hydroxy-2-oxopentanoate (R00750, EC 4.1.3.39). Catalysed by 4-hydroxy 2-oxovalerate aldolase: Mspyr1_09060.
9. Acetaldehyde => Acetyl-CoA. Acetaldehyde + CoA + NAD+ <=> Acetyl-CoA + NADH + H+ (R00228, EC 1.2.1.10). Catalysed by acetaldehyde dehydrogenase: Mspyr1_09050.

Reaction sequence 2
1. Phthalate => Phthalate 3,4-cis-dihydrodiol. Phthalate + Oxygen + NADH + H+ <=> Phthalate 3,4-cis-dihydrodiol + NAD+ (R09227, EC 1.14.12.-). Catalysed by phthalate 3,4-dioxygenase subunit alpha: Mspyr1_01400; phthalate 3,4-dioxygenase subunit beta: Mspyr1_01410; phthalate 3,4-dioxygenase ferredoxin component: Mspyr1_01440; phthalate 3,4-dioxygenase ferredoxin reductase component: Mspyr1_01450.
2. Phthalate 3,4-cis-dihydrodiol => 3,4-Dihydroxyphthalate. Phthalate 3,4-cis-dihydrodiol + NAD+ <=> 3,4-Dihydroxyphthalate + NADH + H+ (R09228, EC 1.3.1.-). Catalysed by phthalate 3,4-cis-dihydrodiol dehydrogenase: Mspyr1_01430.
3. 3,4-Dihydroxyphthalate => 3,4-Dihydroxybenzoate. 3,4-Dihydroxyphthalate <=> 3,4-Dihydroxybenzoate + CO2 (R01634, EC 4.1.1.69). Catalysed by 3,4-dihydroxyphthalate decarboxylase: Mspyr1_02030.

Reaction sequence 3 (genes listed for only part of it)
1. Benzoate => (1R,6S)-1,6-Dihydroxycyclohexa-2,4-diene-1-carboxylate. Benzoate + NADH + H+ + Oxygen <=> (1R,6S)-1,6-Dihydroxycyclohexa-2,4-diene-1-carboxylate + NAD+ (R05621, EC 1.14.12.10). Catalysed by benzoate/toluate 1,2-dioxygenase subunit alpha: Mspyr1_48230; benzoate/toluate 1,2-dioxygenase subunit beta: Mspyr1_48240; benzoate/toluate 1,2-dioxygenase reductase component: Mspyr1_48250.
2. (1R,6S)-1,6-Dihydroxycyclohexa-2,4-diene-1-carboxylate => Catechol. Reaction R00813. No gene is listed for this step.
3. New starting compound: Toluate => cis-1,2-Dihydroxy-4-methylcyclohexa-3,5-diene-1-carboxylate. Toluate + Oxygen + NADH + H+ <=> cis-1,2-Dihydroxy-4-methylcyclohexa-3,5-diene-1-carboxylate + NAD+ (R05290, EC 1.14.12.-). Catalysed by benzoate/toluate 1,2-dioxygenase subunit alpha: Mspyr1_48230; benzoate/toluate 1,2-dioxygenase subunit beta: Mspyr1_48240; benzoate/toluate 1,2-dioxygenase reductase component: Mspyr1_48250.
4. cis-1,2-Dihydroxy-4-methylcyclohexa-3,5-diene-1-carboxylate => 4-Methylcatechol. Reaction R05292. No gene is listed for this step.
5. New starting compound: o-Toluate => 1,2-Dihydroxy-6-methylcyclohexa-3,5-dienecarboxylate. o-Toluate + Oxygen + NADH + H+ <=> 1,2-Dihydroxy-6-methylcyclohexa-3,5-dienecarboxylate + NAD+ (R05428, EC 1.14.12.-). Catalysed by benzoate/toluate 1,2-dioxygenase subunit alpha: Mspyr1_48230; benzoate/toluate 1,2-dioxygenase subunit beta: Mspyr1_48240; benzoate/toluate 1,2-dioxygenase reductase component: Mspyr1_48250.
6. 1,2-Dihydroxy-6-methylcyclohexa-3,5-dienecarboxylate => 2,3-Dihydroxytoluene. Reaction R05314. No gene is listed for this step.
7. New starting compound: m-Methylbenzoate => 1,6-Dihydroxy-5-methylcyclohexa-2,4-dienecarboxylate. m-Methylbenzoate + NADH + Oxygen + H+ <=> 1,6-Dihydroxy-5-methylcyclohexa-2,4-dienecarboxylate + NAD+ (R05665, EC 1.14.12.-). Catalysed by benzoate/toluate 1,2-dioxygenase subunit alpha: Mspyr1_48230; benzoate/toluate 1,2-dioxygenase subunit beta: Mspyr1_48240; benzoate/toluate 1,2-dioxygenase reductase component: Mspyr1_48250.
8. 1,6-Dihydroxy-5-methylcyclohexa-2,4-dienecarboxylate => 2,3-Dihydroxytoluene. Reaction R05309. No gene is listed for this step.

Reaction sequence 4 (genes listed for only part of it)
1. Catechol => cis,cis-Muconate. Catechol + Oxygen <=> cis,cis-Muconate (R00817, EC 1.13.11.1). Catalysed by catechol 1,2-dioxygenase: Mspyr1_48200.
2. cis,cis-Muconate => (S)-5-Oxo-2,5-dihydrofuran-2-acetate. Reaction R06989. No gene is listed for this step.
3. (S)-5-Oxo-2,5-dihydrofuran-2-acetate <=> 2-Oxo-2,3-dihydrofuran-5-acetate (R06990, EC 5.3.3.4). Catalysed by muconolactone D-isomerase: Mspyr1_48190.
4. 2-Oxo-2,3-dihydrofuran-5-acetate => 3-Oxoadipate. 2-Oxo-2,3-dihydrofuran-5-acetate + H2O <=> 3-Oxoadipate (R02991, EC 3.1.1.24). Catalysed by 3-oxoadipate enol-lactonase: Mspyr1_48290; 3-oxoadipate enol-lactonase / 4-carboxymuconolactone decarboxylase: 3-oxoadipate enol-lactonase (Mspyr1_02320).

Further reactions
- 4-Methylbenzyl alcohol => p-Tolualdehyde. 4-Methylbenzyl alcohol + NAD+ <=> p-Tolualdehyde + NADH + H+ (R05282, EC 1.1.1.90). Catalysed by aryl-alcohol dehydrogenase: Mspyr1_01060.
- 2-Methylbenzyl alcohol => 2-Methylbenzaldehyde. 2-Methylbenzyl alcohol + NAD+ <=> 2-Methylbenzaldehyde + NADH + H+ (R05348, EC 1.1.1.90). Catalysed by aryl-alcohol dehydrogenase: Mspyr1_01060.
- 3-Methylbenzyl alcohol => 3-Methylbenzaldehyde. 3-Methylbenzyl alcohol + NAD+ <=> 3-Methylbenzaldehyde + NADH + H+ (R05347, EC 1.1.1.90). Catalysed by aryl-alcohol dehydrogenase: Mspyr1_01060.
- Benzyl alcohol => Benzaldehyde. Benzyl alcohol + NAD+ <=> Benzaldehyde + NADH + H+ (R01763, EC 1.1.1.90). Catalysed by aryl-alcohol dehydrogenase: Mspyr1_01060.
- 2-Hydroxycyclohexane-1-carbonyl-CoA => 2-Oxocyclohexane-1-carbonyl-CoA. 2-Hydroxycyclohexane-1-carbonyl-CoA + NAD+ <=> 2-Oxocyclohexane-1-carbonyl-CoA + NADH + H+ (R05582, EC 1.1.1.-). Catalysed by 2-hydroxycyclohexanecarboxyl-CoA dehydrogenase: Mspyr1_00300, Mspyr1_18950, Mspyr1_19280, Mspyr1_49230.
- Succinate + 2-Hydroxy-2,4-pentadienoate => 2-Hydroxy-6-oxonona-2,4-diene-1,9-dioate. 2-Hydroxy-2,4-pentadienoate + Succinate <=> 2-Hydroxy-6-oxonona-2,4-diene-1,9-dioate + H2O (R02603, EC 3.7.1.14). Catalysed by 2-hydroxy-6-oxonona-2,4-dienedioate hydrolase: Mspyr1_01980, Mspyr1_18320, Mspyr1_19140.
- 4-Methylcatechol => 3-Methyl-cis,cis-hexadienedioate. 4-Methylcatechol + Oxygen <=> 3-Methyl-cis,cis-hexadienedioate (R05299, EC 1.13.11.1). Catalysed by catechol 1,2-dioxygenase: Mspyr1_48200.
- Toluate => cis-1,2-Dihydroxy-4-methylcyclohexa-3,5-diene-1-carboxylate. Toluate + Oxygen + NADPH + H+ <=> cis-1,2-Dihydroxy-4-methylcyclohexa-3,5-diene-1-carboxylate + NADP+ (R05291, EC 1.14.12.-). Catalysed by benzoate/toluate 1,2-dioxygenase subunit alpha: Mspyr1_48230; benzoate/toluate 1,2-dioxygenase subunit beta: Mspyr1_48240; benzoate/toluate 1,2-dioxygenase reductase component: Mspyr1_48250.
- 3,4-Dihydroxybenzoate => 3-Carboxy-cis,cis-muconate. 3,4-Dihydroxybenzoate + Oxygen <=> 3-Carboxy-cis,cis-muconate (R01631, EC 1.13.11.3). Catalysed by protocatechuate 3,4-dioxygenase, alpha subunit: Mspyr1_01690, Mspyr1_02300; protocatechuate 3,4-dioxygenase, beta subunit: Mspyr1_02290.
- 3-Carboxy-cis,cis-muconate => 2-Carboxy-2,5-dihydro-5-oxofuran-2-acetate. 2-Carboxy-2,5-dihydro-5-oxofuran-2-acetate <=> 3-Carboxy-cis,cis-muconate (R03307, EC 5.5.1.2). Catalysed by 3-carboxy-cis,cis-muconate cycloisomerase: Mspyr1_02310.
- 2-Carboxy-2,5-dihydro-5-oxofuran-2-acetate => 2-Oxo-2,3-dihydrofuran-5-acetate. 2-Carboxy-2,5-dihydro-5-oxofuran-2-acetate <=> 2-Oxo-2,3-dihydrofuran-5-acetate + CO2 (R03470, EC 4.1.1.44). Catalysed by 4-carboxymuconolactone decarboxylase: Mspyr1_09890, Mspyr1_13080, Mspyr1_13140, Mspyr1_17630, Mspyr1_18990; 3-oxoadipate enol-lactonase / 4-carboxymuconolactone decarboxylase: 3-oxoadipate enol-lactonase.
- Benzoate => (1R,6S)-1,6-Dihydroxycyclohexa-2,4-diene-1-carboxylate. Benzoate + NADPH + H+ + Oxygen <=> (1R,6S)-1,6-Dihydroxycyclohexa-2,4-diene-1-carboxylate + NADP+ (R05622, EC 1.14.12.10). Catalysed by benzoate/toluate 1,2-dioxygenase subunit alpha: Mspyr1_48230; benzoate/toluate 1,2-dioxygenase subunit beta: Mspyr1_48240; benzoate/toluate 1,2-dioxygenase reductase component: Mspyr1_48250.
- Cyclohexanone => epsilon-Caprolactone. Cyclohexanone + Oxygen + NADPH + H+ <=> epsilon-Caprolactone + NADP+ + H2O (R02231, EC 1.14.13.22). Catalysed by cyclohexanone monooxygenase: Mspyr1_11730, Mspyr1_34460.
- 3,4-Dihydroxy-9,10-secoandrosta-1,3,5(10)-triene-9,17-dione => 3-Hydroxy-5,9,17-trioxo-4,5:9,10-disecoandrosta-1(10),2-dien-4-oate. 3,4-Dihydroxy-9,10-secoandrosta-1,3,5(10)-triene-9,17-dione + Oxygen <=> 3-Hydroxy-5,9,17-trioxo-4,5:9,10-disecoandrosta-1(10),2-dien-4-oate (R04597, EC 1.13.11.25). Catalysed by 3,4-dihydroxy-9,10-secoandrosta-1,3,5(10)-triene-9,17-dione 4,5-dioxygenase: Mspyr1_39490, Mspyr1_47020.
- 3-Hydroxy-5,9,17-trioxo-4,5:9,10-disecoandrosta-1(10),2-dien-4-oate => 3-[(3aS,4S,7aS)-7a-Methyl-1,5-dioxo-octahydro-1H-inden-4-yl]propanoate. 3-Hydroxy-5,9,17-trioxo-4,5:9,10-disecoandrosta-1(10),2-dien-4-oate + H2O <=> 3-[(3aS,4S,7aS)-7a-Methyl-1,5-dioxo-octahydro-1H-inden-4-yl]propanoate + (2Z,4Z)-2-Hydroxyhexa-2,4-dienoate (R09883, EC 3.7.1.17). Catalysed by 4,5:9,10-diseco-3-hydroxy-5,9,17-trioxoandrosta-1(10),2-diene-4-oate hydrolase: Mspyr1_47030.
- Phenanthrene => (+)-cis-3,4-Dihydrophenanthrene-3,4-diol. Phenanthrene + NADH + H+ + Oxygen <=> (+)-cis-3,4-Dihydrophenanthrene-3,4-diol + NAD+ (R05843, EC 1.13.11.-). Catalysed by PAH dioxygenase large subunit: Mspyr1_01620; PAH dioxygenase small subunit: Mspyr1_01540, Mspyr1_01610.
- (+)-cis-3,4-Dihydrophenanthrene-3,4-diol => Phenanthrene-3,4-diol. (+)-cis-3,4-Dihydrophenanthrene-3,4-diol + NAD+ <=> Phenanthrene-3,4-diol + NADH + H+ (R04151, EC 1.3.1.49). Catalysed by cis-3,4-dihydrophenanthrene-3,4-diol dehydrogenase: Mspyr1_02040.
- Phenanthrene-3,4-diol => 2-Hydroxy-2H-benzo[h]chromene-2-carboxylate. Phenanthrene-3,4-diol + Oxygen <=> 2-Hydroxy-2H-benzo[h]chromene-2-carboxylate (R05650, EC 1.13.11.-). Catalysed by extradiol dioxygenase: Mspyr1_01490, Mspyr1_02050.
- cis-4-(1'-Hydroxynaphth-2'-yl)-2-oxobut-3-enoate => 1-Hydroxy-2-naphthaldehyde. cis-4-(1'-Hydroxynaphth-2'-yl)-2-oxobut-3-enoate + H2O <=> 1-Hydroxy-2-naphthaldehyde + Pyruvate (R05648, EC 4.1.2.-). Catalysed by hydratase-aldolase: Mspyr1_01510.
- 1-Hydroxy-2-naphthaldehyde => 1-Hydroxy-2-naphthoate. 1-Hydroxy-2-naphthaldehyde + NAD+ + H2O <=> 1-Hydroxy-2-naphthoate + NADH + H+ (R05649, EC 1.2.1.-). Catalysed by aldehyde dehydrogenase: Mspyr1_01570.
- 3-(3-Hydroxyphenyl)propanoic acid => 3-(2,3-Dihydroxyphenyl)propanoate. 3-(3-Hydroxyphenyl)propanoic acid + Oxygen + NADH + H+ <=> 3-(2,3-Dihydroxyphenyl)propanoate + H2O + NAD+ (R06786, EC 1.14.13.127). Catalysed by 3-(3-hydroxy-phenyl)propionate hydroxylase: Mspyr1_18330.
- 3-(2,3-Dihydroxyphenyl)propanoate => 2-Hydroxy-6-oxonona-2,4-diene-1,9-dioate. 3-(2,3-Dihydroxyphenyl)propanoate + Oxygen <=> 2-Hydroxy-6-oxonona-2,4-diene-1,9-dioate (R04376, EC 1.13.11.16). Catalysed by 2,3-dihydroxyphenylpropionate 1,2-dioxygenase: Mspyr1_18340.
- Phenylpropanoate => cis-3-(Carboxy-ethyl)-3,5-cyclo-hexadiene-1,2-diol. Phenylpropanoate + Oxygen + NADH + H+ <=> cis-3-(Carboxy-ethyl)-3,5-cyclo-hexadiene-1,2-diol + NAD+ (R06782, EC 1.14.12.19). Catalysed by 3-phenylpropionate/trans-cinnamate dioxygenase ferredoxin reductase component: Mspyr1_45470.
- 1-Hydroxymethylnaphthalene => 1-Naphthaldehyde. 1-Hydroxymethylnaphthalene + NAD+ <=> 1-Naphthaldehyde + NADH + H+ (R06917, EC 1.1.1.1). Catalysed by S-(hydroxymethyl)glutathione dehydrogenase / alcohol dehydrogenase: Mspyr1_09790; alcohol dehydrogenase, propanol-preferring: Mspyr1_26740, Mspyr1_43680.
- (2-Naphthyl)methanol => 2-Naphthaldehyde. (2-Naphthyl)methanol + NAD+ <=> 2-Naphthaldehyde + NADH + H+ (R06927, EC 1.1.1.1). Catalysed by S-(hydroxymethyl)glutathione dehydrogenase / alcohol dehydrogenase: Mspyr1_09790; alcohol dehydrogenase, propanol-preferring: Mspyr1_26740, Mspyr1_43680.
- 2-Fluorobenzoate => 6-Fluorocyclohexadiene-cis,cis-1,2-diol-1-carboxylate. 2-Fluorobenzoate + NADH + H+ + Oxygen <=> 6-Fluorocyclohexadiene-cis,cis-1,2-diol-1-carboxylate + NAD+ (R08101, EC 1.14.12.10). Catalysed by benzoate/toluate 1,2-dioxygenase subunit alpha: Mspyr1_48230; benzoate/toluate 1,2-dioxygenase subunit beta: Mspyr1_48240; benzoate/toluate 1,2-dioxygenase reductase component: Mspyr1_48250.
- 3-Fluorobenzoate => 5-Fluorocyclohexadiene-cis,cis-1,2-diol-1-carboxylate. 3-Fluorobenzoate + NADH + H+ + Oxygen <=> 5-Fluorocyclohexadiene-cis,cis-1,2-diol-1-carboxylate + NAD+ (R08109, EC 1.14.12.10). Catalysed by benzoate/toluate 1,2-dioxygenase subunit alpha: Mspyr1_48230; benzoate/toluate 1,2-dioxygenase subunit beta: Mspyr1_48240; benzoate/toluate 1,2-dioxygenase reductase component: Mspyr1_48250.
- 4-Fluorobenzoate => 4-Fluorocyclohexadiene-cis,cis-1,2-diol-1-carboxylate. 4-Fluorobenzoate + NADH + H+ + Oxygen <=> 4-Fluorocyclohexadiene-cis,cis-1,2-diol-1-carboxylate + NAD+ (R08110, EC 1.14.12.10). Catalysed by benzoate/toluate 1,2-dioxygenase subunit alpha: Mspyr1_48230; benzoate/toluate 1,2-dioxygenase subunit beta: Mspyr1_48240; benzoate/toluate 1,2-dioxygenase reductase component: Mspyr1_48250.

This pathway is Degradation of aromatic compounds - Mycolicibacterium gilvum Spyr1.
KEGG pathway msp01220
Class: Pathway map

Microorganisms are known to be capable of degrading diverse chemical substances including man-made chemicals in the environment that are mostly aromatic compounds. This diagram illustrates combination patterns of reaction modules for biodegradation of aromatic compounds, consisting of three main types of ring dihydroxylation modules, followed by meta- or ortho-cleavage modules, together with an optional preprocessing module for converting methyl group to carboxyl group on the aromatic ring.

Modules complete in this genome
- Trans-cinnamate degradation, trans-cinnamate => acetyl-CoA (M00545)
- Phthalate degradation, phthalate => protocatechuate (M00636)
